Triacylglycerol Degradation TG(20:1(13Z)/18:1(9Z)/18:3(9Z,12Z,15Z)) (SMP0013792, PW014656)

Organism: Arabidopsis thaliana
Category: Metabolic

Description
In higher plants, the primary seed storage reserve is triacylglycerol rather than carbohydrates. Thus, triacylglycerol degradation is an important pathway from which plants obtain energy for growth. First, triacylglycerol lipase, an enzyme localized to the oil body (storage vacuole) membrane, catalyzes the conversion of a triglyceride into a 1,2-diglyceride. Second, the predicted enzyme diglyceride lipase (coloured orange in the image) is theorized to catalyze the conversion of a 1,2-diglyceride iinto a 2-acylglycerol. Third, a 2-acylglycerol is spontaneously converted into a 1-monoglyceride. Fourth, acylhydrolase catalyzes the conversion of a 1-monoglyceride into glycerol. Fifth, glycerol kinase catalyzes the conversion of glycerol into glycerol 3-phosphate. Sixth, glycerol-3-phosphate dehydrogenase (coloured dark green in the image), localized to the mitochondrial inner membrane, catalyzes the conversion of glycerol 3-phosphate into glycerone phosphate.

Steps
1. Water + TG(20:1(13Z)/18:1(9Z)/18:3(9Z,12Z,15Z)) => Alpha-Linolenic acid + Hydrogen Ion + DG(20:1(13Z)/18:1(9Z)/0:0); catalysed by triacylglycerol lipase (SDP1); EC 3.1.1.3
2. Water + DG(20:1(13Z)/18:1(9Z)/0:0) => MG(0:0/18:1(9Z)/0:0) + Hydrogen Ion + Paullinic acid; catalysed by diglyceride lipase (?); EC 3.1.1.34/3.1.1.79
3. MG(0:0/18:1(9Z)/0:0) => MG(18:1(9Z)/0:0/0:0); spontaneous
4. Water + MG(18:1(9Z)/0:0/0:0) => Glycerol + Oleic acid + Hydrogen Ion; catalysed by acylhydrolase (DSEL); EC 3.1.1.23
5. Glycerol + Adenosine triphosphate <=> Adenosine diphosphate + Hydrogen Ion + Glycerol 3-phosphate; catalysed by glycerol kinase (NHO1); EC 2.7.1.30
6. Transport: Glycerol 3-phosphate [Cytosol] => Glycerol 3-phosphate [Mitochondrial Inner Membrane]; transporter: glycerol 3-phosphate transporter (?)
7. Glycerol 3-phosphate + an electron-transfer quinone => Glycerone phosphate + electron-transfer quinol; catalysed by glycerol-3-phosphate dehydrogenase (SDP6); EC 1.1.5.3

Linked pathways
diacylglycerol and triacylglycerol biosynthesis via TG(20:1(13Z)/18:1(9Z)/18:3(9Z,12Z,15Z))

Proteins
glycerol kinase (NHO1, Q9M8L4); acylhydrolase (DSEL, O49523); glycerol 3-phosphate transporter (?, Z0Z000); glycerol-3-phosphate dehydrogenase (SDP6, Q9SS48); diglyceride lipase (?, Z0Z000); triacylglycerol lipase (SDP1, Q9LZA6)

Metabolites
Adenosine diphosphate; Adenosine triphosphate; Alpha-Linolenic acid; DG(20:1(13Z)/18:1(9Z)/0:0); Glycerol; Glycerol 3-phosphate; Glycerone phosphate; Hydrogen Ion; MG(0:0/18:1(9Z)/0:0); MG(18:1(9Z)/0:0/0:0); Oleic acid; Paullinic acid; TG(20:1(13Z)/18:1(9Z)/18:3(9Z,12Z,15Z)); Water; an electron-transfer quinone; electron-transfer quinol

References
PMID 22303259, PMID 21477884, PMID 14756771, PMID 12586344